312175.13 (emmamglass/PATHGENN): Fatty acid biosynthesis
Organism: Leptospira interrogans serovar Bataviae
33 reactions and 23 genes.
The model file names no subsystems; reactions are grouped by the subsystem or pathway that their identifiers have in BiGG, VMH, KEGG or MetaCyc, so a group may be only a fragment of its pathway.
Identifiers like lil:LB_082 are KEGG genes, often of other species, which seem to stand in for this genome's matching genes.

- R-3-hydroxypalmitoyl-acyl-carrierprotein- + NADP + 2 H+ ⇌ 3-oxohexadecanoyl-acp + NADPH in the cytosol. (3R)-3-Hydroxypalmitoyl-[acyl-carrier-protein]:NADP+ oxidoreductase (EC 1.1.1.100, 2.3.1.85, 2.3.1.86), encoded by lil:LB_082 or lil:LA_2324 or phc:BBI08_16515 or spoa:EQM13_17665 or dwd:DSCW_59070 or lis:LIL_20108 or shv:AAT16_01780 or pola:BXQ17_06285 or cly:Celly_1438 or wfu:AXE80_01330 or gsb:GSUB_07665 or ock:EXM22_00360 or lil:LA_0020 or lis:LIL_20102 or lil:LA_3484.
- Myristoyl-ACP + Malonyl-acyl-carrierprotein- ⇌ CO2 + 3-oxohexadecanoyl-acp + ACP in the cytosol. 3-oxoacyl-[acyl-carrier-protein] synthase (EC 2.3.1.179, 2.3.1.180, 2.3.1.41), encoded by lic:LIC_12317.
- H+ + Malonyl-CoA + ACP ⇌ Malonyl-acyl-carrierprotein- + CoA in the cytosol. FabD (EC 2.3.1.39, 2.3.1.85, 2.3.1.86), encoded by lkm:EFP84_19320.
- Butyryl-ACP + Malonyl-acyl-carrierprotein- ⇌ CO2 + 3-Oxohexanoyl-[acp] + ACP in the cytosol. 3-oxo-hexanoyl-[acyl-carrier protein] synthase (EC 2.3.1.179, 2.3.1.180, 2.3.1.41), encoded by lic:LIC_12317.
- D-3-Hydroxyhexanoyl-[acp] + NADP ⇌ 3-Oxohexanoyl-[acp] + NADPH in the cytosol. 3-Hydroxyhexanoyl-[Acyl-Carrier Protein] Reductase (EC 1.1.1.100, 2.3.1.85, 2.3.1.86), encoded by lil:LB_082 or lil:LA_2324 or phc:BBI08_16515 or spoa:EQM13_17665 or dwd:DSCW_59070 or lis:LIL_20108 or shv:AAT16_01780 or pola:BXQ17_06285 or cly:Celly_1438 or wfu:AXE80_01330 or gsb:GSUB_07665 or ock:EXM22_00360 or lil:LA_0020 or lis:LIL_20102 or lil:LA_3484.
- Acetyl-CoA + ACP ⇌ Acetyl-ACP + CoA in the cytosol. 3-oxoacyl-[acyl-carrier-protein] synthase III, beta-ketoacyl-ACP synthase III / 3-ketoacyl-acyl carrier protein synthase III (KAS III) (EC 2.3.1.179, 2.3.1.180, 2.3.1.38), encoded by lkm:EFP84_19320.
- Malonyl-acyl-carrierprotein- + Acetyl-ACP ⇌ CO2 + Acetoacetyl-ACP + ACP in the cytosol. Acetoacetyl-[Acyl-Carrier Protein] Synthase (EC 2.3.1.179, 2.3.1.180, 2.3.1.41), encoded by lic:LIC_12317.
- (R)-3-Hydroxybutanoyl-[acyl-carrier protein] + NADP ⇌ Acetoacetyl-ACP + NADPH in the cytosol. (3R)-3-Hydroxybutanoyl-[acyl-carrier protein]:NADP+ oxidoreductase (EC 1.1.1.100, 2.3.1.85, 2.3.1.86), encoded by lil:LB_082 or lil:LA_2324 or phc:BBI08_16515 or spoa:EQM13_17665 or dwd:DSCW_59070 or lis:LIL_20108 or shv:AAT16_01780 or pola:BXQ17_06285 or cly:Celly_1438 or wfu:AXE80_01330 or gsb:GSUB_07665 or ock:EXM22_00360 or lil:LA_0020 or lis:LIL_20102 or lil:LA_3484.
- Octanoyl-ACP + Malonyl-acyl-carrierprotein- ⇌ CO2 + 3-oxodecanoyl-acp + ACP in the cytosol. 3-oxo-decanoyl-[acyl-carrier protein] synthase (EC 2.3.1.179, 2.3.1.180, 2.3.1.41), encoded by lic:LIC_12317.
- (R)-3-Hydroxydecanoyl-[acyl-carrier protein] + NADP ⇌ 3-oxodecanoyl-acp + NADPH + H+ in the cytosol. (3R)-3-Hydroxydecanoyl-[acyl-carrier-protein]:NADP+ oxidoreductase (EC 1.1.1.100, 2.3.1.85, 2.3.1.86), encoded by lil:LB_082 or lil:LA_2324 or phc:BBI08_16515 or spoa:EQM13_17665 or dwd:DSCW_59070 or lis:LIL_20108 or shv:AAT16_01780 or pola:BXQ17_06285 or cly:Celly_1438 or wfu:AXE80_01330 or gsb:GSUB_07665 or ock:EXM22_00360 or lil:LA_0020 or lis:LIL_20102 or lil:LA_3484.
- Dodecanoyl-ACP + Malonyl-acyl-carrierprotein- ⇌ CO2 + 3-oxotetradecanoyl-acp + ACP in the cytosol. Beta-Ketoacyl-Acp Synthetase (EC 2.3.1.179, 2.3.1.180, 2.3.1.41), encoded by lic:LIC_12317.
- NADP + HMA ⇌ 3-oxotetradecanoyl-acp + NADPH in the cytosol. 3-Oxo-Meristoyl-[Acyl-Carrier Protein] Reductase (EC 1.1.1.100, 2.3.1.85, 2.3.1.86), encoded by lil:LB_082 or lil:LA_2324 or phc:BBI08_16515 or spoa:EQM13_17665 or dwd:DSCW_59070 or lis:LIL_20108 or shv:AAT16_01780 or pola:BXQ17_06285 or cly:Celly_1438 or wfu:AXE80_01330 or gsb:GSUB_07665 or ock:EXM22_00360 or lil:LA_0020 or lis:LIL_20102 or lil:LA_3484.
- H+ + Hexanoyl-ACP + Malonyl-acyl-carrierprotein- ⇌ CO2 + 3-oxooctanoyl-acp + ACP in the cytosol. 3-oxo-octanoyl-[acyl-carrier protein] synthase (EC 2.3.1.179, 2.3.1.180, 2.3.1.41), encoded by lic:LIC_12317.
- (R)-3-Hydroxyoctanoyl-[acyl-carrier protein] + NADP ⇌ 3-oxooctanoyl-acp + NADPH + H+ in the cytosol. (3R)-3-Hydroxyoctanoyl-[acyl-carrier-protein]:NADP+ oxidoreductase (EC 1.1.1.100, 2.3.1.85, 2.3.1.86), encoded by lil:LB_082 or lil:LA_2324 or phc:BBI08_16515 or spoa:EQM13_17665 or dwd:DSCW_59070 or lis:LIL_20108 or shv:AAT16_01780 or pola:BXQ17_06285 or cly:Celly_1438 or wfu:AXE80_01330 or gsb:GSUB_07665 or ock:EXM22_00360 or lil:LA_0020 or lis:LIL_20102 or lil:LA_3484.
- Decanoyl-ACP + Malonyl-acyl-carrierprotein- ⇌ CO2 + 3-oxododecanoyl-acp + ACP in the cytosol. 3-oxo-dodecanoyl-[acyl-carrier protein] synthase (EC 2.3.1.179, 2.3.1.180, 2.3.1.41), encoded by lic:LIC_12317.
- D-3-Hydroxydodecanoyl-[acp] + NADP ⇌ 3-oxododecanoyl-acp + NADPH in the cytosol. 3-Oxo-Dodecanoyl-[Acyl-Carrier Protein] Reductase (EC 1.1.1.100, 2.3.1.85, 2.3.1.86), encoded by lil:LB_082 or lil:LA_2324 or phc:BBI08_16515 or spoa:EQM13_17665 or dwd:DSCW_59070 or lis:LIL_20108 or shv:AAT16_01780 or lkm:EFP84_19320 or pola:BXQ17_06285 or cly:Celly_1438 or wfu:AXE80_01330 or gsb:GSUB_07665 or ock:EXM22_00360 or lil:LA_0020 or lis:LIL_20102 or lil:LA_3484.
- H+ + hexadecanoyl-acp + Malonyl-acyl-carrierprotein- ⇌ 3-Oxostearoyl-[acp] + CO2 + ACP in the cytosol. 3-Oxoacyl-[Acyl-Carrier-Protein] Synthase Homolog (EC 2.3.1.-, 2.3.1.179, 2.3.1.41), encoded by lic:LIC_12317.
- CoA + Palmitate + ATP → AMP + Palmitoyl-CoA + PPi + H+ in the cytosol. Acyl-Coenzyme A Ligase (EC 6.2.1.3), encoded by lic:LIC_11747 or lil:LB_093 or lis:LIL_10097 or ipo:Ilyop_2170 or lil:LA_2309.
- ATP + Acetyl-CoA + H2CO3 → Malonyl-CoA + ADP + Phosphate + H+ in the cytosol. ACCOACr (EC 6.4.1.2), encoded by asip:AQUSIP_19940.
- (R)-3-Hydroxyoctanoyl-[acyl-carrier protein] ⇌ H2O + (2E)-Octenoyl-[acp] in the cytosol. Fatty-Acid Synthase (EC 2.3.1.85, 2.3.1.86, 4.2.1.58), encoded by lkm:EFP84_19320.
- (2E)-Octenoyl-[acp] + NADPH + H+ ⇌ Octanoyl-ACP + NADP in the cytosol. Enoyl-[Acyl-Carrier-Protein] Reductase (Nadph) (N-C8:0) (EC 1.3.1.10, 1.3.1.39, 2.3.1.85), encoded by lkm:EFP84_19320.
- D-3-Hydroxyhexanoyl-[acp] ⇌ (2E)-Hexenoyl-[acp] + H2O in the cytosol. Fatty-Acid Synthase (EC 2.3.1.85, 2.3.1.86, 4.2.1.58), encoded by lkm:EFP84_19320.
- NADPH + H+ + (2E)-Hexenoyl-[acp] ⇌ Hexanoyl-ACP + NADP in the cytosol. Enoyl-[Acyl-Carrier-Protein] Reductase (Nadph) (N-C6:0) (EC 1.3.1.10, 1.3.1.39, 2.3.1.85), encoded by lkm:EFP84_19320.
- (R)-3-Hydroxydecanoyl-[acyl-carrier protein] ⇌ (2E)-Decenoyl-[acp] + H2O + H+ in the cytosol. Fatty-Acid Synthase (EC 2.3.1.85, 2.3.1.86, 4.2.1.58), encoded by lkm:EFP84_19320.
- NADPH + 2 H+ + (2E)-Decenoyl-[acp] ⇌ Decanoyl-ACP + NADP in the cytosol. Enoyl-[Acyl-Carrier-Protein] Reductase (Nadph) (N-C10:0) (EC 1.3.1.10, 2.3.1.85), encoded by lkm:EFP84_19320.
- (R)-3-Hydroxybutanoyl-[acyl-carrier protein] ⇌ H2O + But-2-enoyl-[acyl-carrier protein] in the cytosol. Crotonoyl-[Acyl-Carrier-Protein] Hydratase (EC 4.2.1.58), encoded by lkm:EFP84_19320.
- But-2-enoyl-[acyl-carrier protein] + NADPH + 2 H+ ⇌ Butyryl-ACP + NADP in the cytosol. Enoyl-[Acyl-Carrier-Protein] Reductase (Nadph) (N-C4:0) (EC 1.3.1.10), encoded by lkm:EFP84_19320.
- D-3-Hydroxydodecanoyl-[acp] ⇌ (2E)-Dodecenoyl-[acp] + H2O in the cytosol. Fatty-Acid Synthase (EC 2.3.1.85, 2.3.1.86, 4.2.1.58), encoded by lkm:EFP84_19320.
- NADPH + 2 H+ + (2E)-Dodecenoyl-[acp] ⇌ NADP + Dodecanoyl-ACP in the cytosol. Enoyl-[Acyl-Carrier-Protein] Reductase (Nadph) (N-C12:0) (EC 1.3.1.10, 1.3.1.39, 2.3.1.85), encoded by lkm:EFP84_19320.
- HMA ⇌ (2E)-Tetradecenoyl-[acp] + H2O in the cytosol. Fatty-Acid Synthase (EC 2.3.1.85, 2.3.1.86, 4.2.1.59), encoded by lkm:EFP84_19320.
- Myristoyl-ACP + NADP ⇌ NADPH + 2 H+ + (2E)-Tetradecenoyl-[acp] in the cytosol. C-acyltransferase(decarboxylating, oxoacyl- and enoyl-reducing and (EC 1.3.1.10, 2.3.1.85), encoded by lkm:EFP84_19320.
- 2 H+ + R-3-hydroxypalmitoyl-acyl-carrierprotein- ⇌ H2O + (2E)-Hexadecenoyl-[acp] in the cytosol. Fatty-Acid Synthase (EC 2.3.1.85, 2.3.1.86, 4.2.1.61), encoded by lkm:EFP84_19320.
- (2E)-Hexadecenoyl-[acp] + NADPH + H+ ⇌ hexadecanoyl-acp + NADP in the cytosol. Hexadecanoyl-[Acyl-Carrier Protein:Malonyl-Coa (EC 1.3.1.10, 2.3.1.85), encoded by lkm:EFP84_19320.